flavin biosynthesis II (archaea) in Alistipes putredinis DSM 17216
Subsystem of Generated by homology with MetaCyc database (JunGeng/Microbiota-D3), a genome-scale metabolic model of Alistipes putredinis DSM 17216. It holds 4 reactions and 5 genes.

1. FAD synthetase;FMN adenylyltransferase, EC 2.7.7.2
   ATP + FMN + H+ → FAD + diphosphate  (system)
   Genes: ALIPUT_RS02245 [WP_004328015.1]
   Rhea 17238; KEGG R00161

2. 3,4-dihydroxy-2-butanone-4-phosphate synthase;3,4-dihydroxy-2-butanone 4-phosphate synthase;3,4 dihydroxy-2-butanone-4-phosphate synthase, EC 4.1.99.12
   D-ribulose 5-phosphate → 1-deoxy-L-glycero-tetrulose 4-phosphate + formate + H+  (system)
   Genes: ALIPUT_RS07425 [WP_004329229.1] or ribB [WP_040293616.1]
   Rhea 18458; KEGG R07281

3. 6,7-dimethyl-8-ribityllumazine synthase, EC 2.5.1.78
   5-amino-6-(D-ribitylamino)uracil + 1-deoxy-L-glycero-tetrulose 4-phosphate → 6,7-dimethyl-8-(1-D-ribityl)lumazine + H+ + phosphate + 2 H2O  (system)
   Genes: ribH [WP_004328421.1]
   Rhea 26152; KEGG R04457

4. riboflavine synthetase;riboflavin synthase;riboflaving synthase, EC 2.5.1.9
   2 6,7-dimethyl-8-(1-D-ribityl)lumazine + H+ → 5-amino-6-(D-ribitylamino)uracil + riboflavin  (system)
   Genes: ALIPUT_RS00295 [WP_004327536.1]
   Rhea 20773; KEGG R00066